Metabolic pathways - Rhizobium sp. S41 (part 9 of 9)
KEGG pathway rhv01100
Organism: Rhizobium sp. S41 (Prokaryotes > Bacteria > Alphaproteobacteria > Rhizobium)
Derived from the reference map by orthology, which does not show that the pathway is active here.

[Further reactions]
- Pyridoxal <=> Pyridoxamine. Pyridoxamine + H2O + Oxygen <=> Pyridoxal + Ammonia + Hydrogen peroxide (R01710, EC 1.4.3.5). Catalysed by pyridoxamine 5'-phosphate oxidase: BA939_12735.
- Pyridoxal <=> Pyridoxine. Pyridoxine + Oxygen <=> Pyridoxal + Hydrogen peroxide (R01711, EC 1.4.3.5). Catalysed by pyridoxamine 5'-phosphate oxidase: BA939_12735.
- (R)-S-Lactoylglutathione <=> (R)-Lactate. (R)-S-Lactoylglutathione + H2O <=> Glutathione + (R)-Lactate (R01736, EC 3.1.2.6). Catalysed by hydroxyacylglutathione hydrolase: BA939_05435, BA939_24015.
- O-Acetyl-L-homoserine <=> L-Homoserine. Acetyl-CoA + L-Homoserine <=> CoA + O-Acetyl-L-homoserine (R01776, EC 2.3.1.31). Catalysed by homoserine O-succinyltransferase/O-acetyltransferase: BA939_08175.
- Quinate <=> 3-Dehydroquinate. Quinate + NAD+ <=> 3-Dehydroquinate + NADH + H+ (R01872, EC 1.1.1.24). Catalysed by quinate/shikimate dehydrogenase (NAD+): BA939_25910.
- Quinate <=> 3-Dehydroquinate. Quinate + PQQ <=> PQQH2 + 3-Dehydroquinate (R01873, EC 1.1.5.8). Catalysed by quinate dehydrogenase (quinone): BA939_18740.
- O-Acetyl-L-homoserine <=> L-Homocysteine. O-Acetyl-L-homoserine + Thiosulfate + Thioredoxin + H+ <=> L-Homocysteine + Sulfite + Thioredoxin disulfide + Acetate (R02026). Catalysed by O-acetylhomoserine (thiol)-lyase: BA939_01070.
- Imidazole-4-acetaldehyde <=> Imidazole-4-acetate. Imidazole-4-acetaldehyde + NAD+ + H2O <=> Imidazole-4-acetate + NADH + H+ (R04065, EC 1.2.1.3). Catalysed by aldehyde dehydrogenase (NAD+): BA939_16815, BA939_19060.
- Mannitol <=> D-Mannitol 1-phosphate. D-Mannitol 1-phosphate + H2O <=> Mannitol + Orthophosphate (R02167, EC 3.1.3.22). Catalysed by mannitol-1-/sugar-/sorbitol-6-phosphatase: BA939_18200.
- Nicotinamide-beta-riboside <=> Nicotinamide. Nicotinamide-beta-riboside + Orthophosphate <=> Nicotinamide + alpha-D-Ribose 1-phosphate (R02294, EC 2.4.2.1). Catalysed by purine-nucleoside phosphorylase: BA939_09395.
- Nicotinamide-beta-riboside <=> Nicotinamide D-ribonucleotide. Nicotinamide D-ribonucleotide + H2O <=> Nicotinamide-beta-riboside + Orthophosphate (R02323, EC 3.1.3.5). Catalysed by 5'/3'-nucleotidase: BA939_03120; 5'-nucleotidase / UDP-sugar diphosphatase: BA939_23165.
- Nicotinamide D-ribonucleotide <=> NAD+. NAD+ + H2O <=> AMP + Nicotinamide D-ribonucleotide (R00103, EC 3.6.1.22, 3.6.1.9). Catalysed by NAD+ diphosphatase: BA939_09215; nucleoside triphosphate diphosphatase: BA939_02395.
- Nicotinamide D-ribonucleotide <=> NAD+. ATP + Nicotinamide D-ribonucleotide <=> Diphosphate + NAD+ (R00137, EC 2.7.7.18). Catalysed by nicotinate-nucleotide adenylyltransferase: BA939_08465.
- Nicotinamide D-ribonucleotide <=> Nicotinate D-ribonucleotide. Nicotinamide D-ribonucleotide + H2O <=> Nicotinate D-ribonucleotide + Ammonia (R02322, EC 3.5.1.42). Catalysed by nicotinamide-nucleotide amidase: BA939_01810.
- L-Rhamnose <=> L-Rhamnulose (R02437, EC 5.3.1.14). Catalysed by L-rhamnose isomerase / sugar isomerase: BA939_24610.
- 2,4-Diketo-3-deoxy-L-fuconate <=> (S)-Lactate. 2,4-Diketo-3-deoxy-L-fuconate + H2O <=> (S)-Lactate + Pyruvate (R10691, EC 3.7.1.26). Catalysed by 2,4-didehydro-3-deoxy-L-rhamnonate hydrolase: BA939_08815.
- Deoxycytidine <=> Deoxyuridine. Deoxycytidine + H2O <=> Deoxyuridine + Ammonia (R02485, EC 3.5.4.5). Catalysed by cytidine deaminase: BA939_09390.
- Deoxyuridine <=> dUMP. ATP + Deoxyuridine <=> ADP + dUMP (R02099, EC 2.7.1.21). Catalysed by thymidine kinase: BA939_05835.
- Deoxyuridine <=> dUMP. dUMP + H2O <=> Deoxyuridine + Orthophosphate (R02102, EC 3.1.3.5, 3.1.3.89). Catalysed by 5'/3'-nucleotidase: BA939_03120; 5'-nucleotidase: BA939_00150, BA939_14380; 5'-nucleotidase / UDP-sugar diphosphatase: BA939_23165.
- Deoxyuridine <=> Uracil. Deoxyuridine + Orthophosphate <=> Uracil + 2-Deoxy-D-ribose 1-phosphate (R02484, EC 2.4.2.4, 2.4.2.1). Catalysed by thymidine phosphorylase: BA939_09405; purine-nucleoside phosphorylase: BA939_09395.
- (R)-Lactaldehyde <=> Methylglyoxal. (R)-Lactaldehyde + NAD+ <=> Methylglyoxal + NADH + H+ (R02527, EC 1.1.1.79). Catalysed by glyoxylate/hydroxypyruvate reductase: BA939_19050, BA939_20850.
- (R)-S-Lactoylglutathione <=> Methylglyoxal. (R)-S-Lactoylglutathione <=> Glutathione + Methylglyoxal (R02530, EC 4.4.1.5). Catalysed by lactoylglutathione lyase: BA939_03675, BA939_06700.
- beta-D-Fructose 6-phosphate <=> alpha-D-Glucose 6-phosphate. alpha-D-Glucose 6-phosphate <=> beta-D-Fructose 6-phosphate (R02740, EC 5.3.1.9). Catalysed by glucose-6-phosphate isomerase: BA939_10695.
- 2-Deoxy-D-ribose 1-phosphate <=> 2-Deoxy-D-ribose 5-phosphate (R02749, EC 5.4.2.7). Catalysed by phosphopentomutase: BA939_09425.
- 2-Deoxy-D-ribose 5-phosphate <=> D-Glyceraldehyde 3-phosphate. 2-Deoxy-D-ribose 5-phosphate <=> D-Glyceraldehyde 3-phosphate + Acetaldehyde (R01066, EC 4.1.2.4). Catalysed by deoxyribose-phosphate aldolase: BA939_09400.
- 2-Deoxy-D-ribose 5-phosphate <=> Deoxyribose. 2-Deoxy-D-ribose 5-phosphate + ADP <=> Deoxyribose + ATP (R02750, EC 2.7.1.15). Catalysed by ribokinase: BA939_10495.
- 3-Oxoacyl-[acyl-carrier protein] <=> (3R)-3-Hydroxyacyl-[acyl-carrier protein]. (3R)-3-Hydroxyacyl-[acyl-carrier protein] + NADP+ <=> 3-Oxoacyl-[acyl-carrier protein] + NADPH + H+ (R02767, EC 1.1.1.100). Catalysed by 3-oxoacyl-[acyl-carrier protein] reductase: BA939_00360, BA939_14170, BA939_15505, BA939_22715.
- (3R)-3-Hydroxyacyl-[acyl-carrier protein] <=> trans-2,3-Dehydroacyl-[acyl-carrier protein]. (3R)-3-Hydroxyacyl-[acyl-carrier protein] <=> trans-2,3-Dehydroacyl-[acyl-carrier protein] + H2O (R10208, EC 4.2.1.59). Catalysed by 3-hydroxyacyl-[acyl-carrier protein] dehydratase / trans-2-decenoyl-[acyl-carrier protein] isomerase: BA939_09490; 3-hydroxyacyl-[acyl-carrier-protein] dehydratase: BA939_01695, BA939_02650.
- UDP-N-acetylmuramoyl-L-alanine <=> UDP-N-acetylmuramoyl-L-alanyl-D-glutamate. ATP + UDP-N-acetylmuramoyl-L-alanine + D-Glutamate <=> ADP + Orthophosphate + UDP-N-acetylmuramoyl-L-alanyl-D-glutamate (R02783, EC 6.3.2.9). Catalysed by UDP-N-acetylmuramoylalanine--D-glutamate ligase: murD (BA939_04970).
- UDP-N-acetylmuramoyl-L-alanyl-gamma-D-glutamyl-L-lysine <=> UDPMurNAc(oyl-L-Ala-D-gamma-Glu-L-Lys-D-Ala-D-Ala). ATP + UDP-N-acetylmuramoyl-L-alanyl-gamma-D-glutamyl-L-lysine + D-Alanyl-D-alanine <=> ADP + Orthophosphate + UDPMurNAc(oyl-L-Ala-D-gamma-Glu-L-Lys-D-Ala-D-Ala) (R04573, EC 6.3.2.10). Catalysed by UDP-N-acetylmuramoyl-tripeptide--D-alanyl-D-alanine ligase: BA939_04980.
- UDPMurNAc(oyl-L-Ala-D-gamma-Glu-L-Lys-D-Ala-D-Ala) <=> MurAc(oyl-L-Ala-D-gamma-Glu-L-Lys-D-Ala-D-Ala)-diphospho-undecaprenol. UDPMurNAc(oyl-L-Ala-D-gamma-Glu-L-Lys-D-Ala-D-Ala) + di-trans,poly-cis-Undecaprenyl phosphate <=> UMP + MurAc(oyl-L-Ala-D-gamma-Glu-L-Lys-D-Ala-D-Ala)-diphospho-undecaprenol (R05629, EC 2.7.8.13). Catalysed by phospho-N-acetylmuramoyl-pentapeptide-transferase: BA939_04975.
- MurAc(oyl-L-Ala-D-gamma-Glu-L-Lys-D-Ala-D-Ala)-diphospho-undecaprenol <=> Undecaprenyl-diphospho-N-acetylmuramoyl-(N-acetylglucosamine)-L-alanyl-gamma-D-glutamyl-L-lysyl-D-alanyl-D-alanine. MurAc(oyl-L-Ala-D-gamma-Glu-L-Lys-D-Ala-D-Ala)-diphospho-undecaprenol + UDP-N-acetyl-alpha-D-glucosamine <=> Undecaprenyl-diphospho-N-acetylmuramoyl-(N-acetylglucosamine)-L-alanyl-gamma-D-glutamyl-L-lysyl-D-alanyl-D-alanine + UDP (R05662, EC 2.4.1.227). Catalysed by UDP-N-acetylglucosamine--N-acetylmuramyl-(pentapeptide) pyrophosphoryl-undecaprenol N-acetylglucosamine transferase: BA939_04960.
- XTP <=> Xanthosine 5'-phosphate. XTP + H2O <=> Xanthosine 5'-phosphate + Diphosphate (R02720, EC 3.6.1.66). Catalysed by XTP/dITP diphosphohydrolase: BA939_10310.
- Pantetheine <=> Pantetheine 4'-phosphate. ATP + Pantetheine <=> ADP + Pantetheine 4'-phosphate (R02971, EC 2.7.1.33). Catalysed by type I pantothenate kinase: BA939_08930.
- UDP-N-acetylmuramoyl-L-alanine <=> UDP-N-acetylmuramate. ATP + UDP-N-acetylmuramate + L-Alanine <=> ADP + Orthophosphate + UDP-N-acetylmuramoyl-L-alanine (R03193, EC 6.3.2.8). Catalysed by UDP-N-acetylmuramate--alanine ligase: BA939_04955.
- 4-Trimethylammoniobutanal <=> 4-Trimethylammoniobutanoate. 4-Trimethylammoniobutanal + NAD+ + H2O <=> 4-Trimethylammoniobutanoate + NADH + H+ (R03283, EC 1.2.1.3). Catalysed by aldehyde dehydrogenase (NAD+): BA939_16815, BA939_19060.
- 2-Carboxy-2,5-dihydro-5-oxofuran-2-acetate <=> 3-Carboxy-cis,cis-muconate (R03307, EC 5.5.1.2). Catalysed by 3-carboxy-cis,cis-muconate cycloisomerase: BA939_25935.
- 3-Carboxy-cis,cis-muconate <=> 3,4-Dihydroxybenzoate. 3,4-Dihydroxybenzoate + Oxygen <=> 3-Carboxy-cis,cis-muconate (R01631, EC 1.13.11.3). Catalysed by protocatechuate 3,4-dioxygenase, alpha subunit: BA939_25940; protocatechuate 3,4-dioxygenase, beta subunit: BA939_25945.
- 2-Carboxy-2,5-dihydro-5-oxofuran-2-acetate <=> 2-Oxo-2,3-dihydrofuran-5-acetate. 2-Carboxy-2,5-dihydro-5-oxofuran-2-acetate <=> 2-Oxo-2,3-dihydrofuran-5-acetate + CO2 (R03470, EC 4.1.1.44). Catalysed by 4-carboxymuconolactone decarboxylase: BA939_13500, BA939_25950.
- 2',3'-Cyclic AMP <=> 3'-AMP. 2',3'-Cyclic AMP + H2O <=> 3'-AMP (R03537, EC 3.1.4.16). Catalysed by 2',3'-cyclic-nucleotide 2'-phosphodiesterase / 3'-nucleotidase: cpdB (BA939_00875); 2',3'-cyclic-nucleotide 2'-phosphodiesterase: BA939_23370.
- 3'-AMP <=> Adenosine. 3'-AMP + H2O <=> Adenosine + Orthophosphate (R01562, EC 3.1.3.6). Catalysed by 2',3'-cyclic-nucleotide 2'-phosphodiesterase / 3'-nucleotidase: cpdB; 5'/3'-nucleotidase: BA939_03120.
- 2',3'-Cyclic UMP <=> 3'-UMP. 2',3'-Cyclic UMP + H2O <=> 3'-UMP (R03538, EC 3.1.4.16). Catalysed by 2',3'-cyclic-nucleotide 2'-phosphodiesterase / 3'-nucleotidase: cpdB; 2',3'-cyclic-nucleotide 2'-phosphodiesterase: BA939_23370.
- 3'-UMP <=> Uridine. 3'-UMP + H2O <=> Uridine + Orthophosphate (R01877, EC 3.1.3.6). Catalysed by 2',3'-cyclic-nucleotide 2'-phosphodiesterase / 3'-nucleotidase: cpdB; 5'/3'-nucleotidase: BA939_03120.
- Carbamate <=> Carbamoyl phosphate. ATP + Carbamate <=> ADP + Carbamoyl phosphate (R01395, EC 2.7.2.2, 6.3.5.5). Catalysed by carbamate kinase: BA939_14900; carbamoyl-phosphate synthase large subunit: BA939_05325; carbamoyl-phosphate synthase small subunit: BA939_05290.
- L-Selenocysteine <=> L-Alanine + Hydrogen selenide. L-Selenocysteine + Reduced acceptor <=> Hydrogen selenide + L-Alanine + Acceptor (R03599, EC 4.4.1.16). Catalysed by cysteine desulfurase / selenocysteine lyase: BA939_03775.
- 2-Dehydro-3-deoxy-L-fuconate <=> L-Fuconate. L-Fuconate <=> 2-Dehydro-3-deoxy-L-fuconate + H2O (R03688, EC 4.2.1.68). Catalysed by L-fuconate dehydratase: BA939_08630.
- Phylloquinone <=> Phylloquinol. Phylloquinone + NADH + H+ <=> Phylloquinol + NAD+ (R03816, EC 1.6.5.2). Catalysed by NAD(P)H dehydrogenase (quinone): BA939_03320; NAD(P)H dehydrogenase (quinone): BA939_22045.
- Glutaminyl-tRNA <=> L-Glutamyl-tRNA(Gln). Glutaminyl-tRNA + L-Glutamate + Orthophosphate + ADP <=> L-Glutamyl-tRNA(Gln) + L-Glutamine + ATP + H2O (R03905, EC 6.3.5.7). Catalysed by aspartyl-tRNA(Asn)/glutamyl-tRNA(Gln) amidotransferase subunit A: gatA (BA939_01375), BA939_18165, BA939_25460; aspartyl-tRNA(Asn)/glutamyl-tRNA(Gln) amidotransferase subunit B: gatB (BA939_01400); aspartyl-tRNA(Asn)/glutamyl-tRNA(Gln) amidotransferase subunit C: BA939_01370.
- 2',3'-Cyclic CMP <=> 3'-CMP. 2',3'-Cyclic CMP + H2O <=> 3'-CMP (R03929, EC 3.1.4.16). Catalysed by 2',3'-cyclic-nucleotide 2'-phosphodiesterase / 3'-nucleotidase: cpdB; 2',3'-cyclic-nucleotide 2'-phosphodiesterase: BA939_23370.
- 3'-CMP <=> Cytidine. 3'-CMP + H2O <=> Cytidine + Orthophosphate (R02370, EC 3.1.3.6). Catalysed by 2',3'-cyclic-nucleotide 2'-phosphodiesterase / 3'-nucleotidase: cpdB; 5'/3'-nucleotidase: BA939_03120.
- 3-Hydroxyisovaleryl-CoA <=> 3-Methylcrotonyl-CoA. 3-Hydroxyisovaleryl-CoA <=> 3-Methylcrotonyl-CoA + H2O (R04137, EC 4.2.1.17). Catalysed by enoyl-CoA hydratase: BA939_10290; 3-hydroxyacyl-CoA dehydrogenase / enoyl-CoA hydratase / 3-hydroxybutyryl-CoA epimerase: BA939_11090.
- Globoside <=> alpha-D-Galactosyl-(1->4)-beta-D-galactosyl-(1->4)-beta-D-glucosyl-(1<->1)-ceramide. alpha-D-Galactosyl-(1->4)-beta-D-galactosyl-(1->4)-beta-D-glucosyl-(1<->1)-ceramide + N-Acetyl-D-galactosamine <=> Globoside + H2O (R04184, EC 3.2.1.52). Catalysed by hexosaminidase: BA939_07585.
- alpha-D-Galactosyl-(1->4)-beta-D-galactosyl-(1->4)-beta-D-glucosyl-(1<->1)-ceramide <=> Lactosylceramide. alpha-D-Galactosyl-(1->4)-beta-D-galactosyl-(1->4)-beta-D-glucosyl-(1<->1)-ceramide + H2O <=> D-Galactose + Lactosylceramide (R03618, EC 3.2.1.22). Catalysed by alpha-galactosidase: BA939_17515, BA939_17540.
- (2S,3S)-3-Hydroxy-2-methylbutanoyl-CoA <=> 2-Methylacetoacetyl-CoA. (2S,3S)-3-Hydroxy-2-methylbutanoyl-CoA + NAD+ <=> 2-Methylacetoacetyl-CoA + NADH + H+ (R04203, EC 1.1.1.35). Catalysed by 3-hydroxyacyl-CoA dehydrogenase / enoyl-CoA hydratase / 3-hydroxybutyryl-CoA epimerase: BA939_11090.
- (2S,3S)-3-Hydroxy-2-methylbutanoyl-CoA <=> 2-Methylbut-2-enoyl-CoA. (2S,3S)-3-Hydroxy-2-methylbutanoyl-CoA <=> 2-Methylbut-2-enoyl-CoA + H2O (R04204, EC 4.2.1.17). Catalysed by enoyl-CoA hydratase: BA939_10290; 3-hydroxyacyl-CoA dehydrogenase / enoyl-CoA hydratase / 3-hydroxybutyryl-CoA epimerase: BA939_11090.
- 2-Methylbut-2-enoyl-CoA <=> (S)-2-Methylbutanoyl-CoA. (S)-2-Methylbutanoyl-CoA + Acceptor <=> 2-Methylbut-2-enoyl-CoA + Reduced acceptor (R03172, EC 1.3.8.1, 1.3.8.7). Catalysed by butyryl-CoA dehydrogenase: BA939_24655; acyl-CoA dehydrogenase: BA939_07465.
- trans-3-Hydroxy-L-proline <=> 1-Pyrroline-2-carboxylate. trans-3-Hydroxy-L-proline <=> 1-Pyrroline-2-carboxylate + H2O (R04374, EC 4.2.1.77). Catalysed by trans-L-3-hydroxyproline dehydratase: BA939_17430.
- N-Acetyl-D-galactosaminyl-(N-acetylneuraminyl)-D-galactosyl-D-glucosylceramide <=> GM3. N-Acetyl-D-galactosaminyl-(N-acetylneuraminyl)-D-galactosyl-D-glucosylceramide + H2O <=> GM3 + N-Acetyl-D-galactosamine (R04586, EC 3.2.1.52). Catalysed by hexosaminidase: BA939_07585.
- Phenylpropanoate <=> cis-3-(Carboxy-ethyl)-3,5-cyclo-hexadiene-1,2-diol. Phenylpropanoate + Oxygen + NADH + H+ <=> cis-3-(Carboxy-ethyl)-3,5-cyclo-hexadiene-1,2-diol + NAD+ (R06782, EC 1.14.12.19). Catalysed by 3-phenylpropionate/trans-cinnamate dioxygenase ferredoxin reductase component: BA939_14275.
- 5-Hydroxyindoleacetaldehyde <=> 5-Hydroxyindoleacetate. 5-Hydroxyindoleacetaldehyde + NAD+ + H2O <=> 5-Hydroxyindoleacetate + H+ + NADH (R04903, EC 1.2.1.3). Catalysed by aldehyde dehydrogenase (NAD+): BA939_16815, BA939_19060.
- L-Selenocystathionine <=> Selenohomocysteine. L-Selenocystathionine + H2O <=> Selenohomocysteine + Ammonia + Pyruvate (R04941, EC 4.4.1.13). Catalysed by cysteine-S-conjugate beta-lyase: BA939_02560.
- Selenohomocysteine <=> L-Selenomethionine. Selenohomocysteine + 5-Methyltetrahydropteroyltri-L-glutamate <=> L-Selenomethionine + Tetrahydropteroyltri-L-glutamate (R09365, EC 2.1.1.13). Catalysed by 5-methyltetrahydrofolate--homocysteine methyltransferase: BA939_05210.
- L-Selenomethionine <=> Methaneselenol. L-Selenomethionine + H2O <=> Methaneselenol + Ammonia + 2-Oxobutanoate (R04770, EC 4.4.1.11). Catalysed by methionine-gamma-lyase: BA939_22950.
- L-Selenomethionine <=> Selenomethionyl-tRNA(Met). ATP + L-Selenomethionine + tRNA(Met) <=> AMP + Diphosphate + Selenomethionyl-tRNA(Met) (R04773, EC 6.1.1.10). Catalysed by methionyl-tRNA synthetase: BA939_02220.
- GA2 <=> Lactosylceramide. GA2 + H2O <=> Lactosylceramide + N-Acetyl-D-galactosamine (R03492, EC 3.2.1.52). Catalysed by hexosaminidase: BA939_07585.
- 2',3'-Cyclic GMP <=> Guanosine 3'-phosphate. 2',3'-Cyclic GMP + H2O <=> Guanosine 3'-phosphate (R05135, EC 3.1.4.16). Catalysed by 2',3'-cyclic-nucleotide 2'-phosphodiesterase / 3'-nucleotidase: cpdB; 2',3'-cyclic-nucleotide 2'-phosphodiesterase: BA939_23370.
- Guanosine 3'-phosphate <=> Guanosine. Guanosine 3'-phosphate + H2O <=> Guanosine + Orthophosphate (R02148, EC 3.1.3.6). Catalysed by 2',3'-cyclic-nucleotide 2'-phosphodiesterase / 3'-nucleotidase: cpdB; 5'/3'-nucleotidase: BA939_03120.
- trans-3-Chloroacrylic acid <=> trans-3-Chloroallyl aldehyde. trans-3-Chloroallyl aldehyde + H2O <=> trans-3-Chloroacrylic acid + 2 H+ (R05237, EC 1.2.1.3). Catalysed by aldehyde dehydrogenase (NAD+): BA939_16815, BA939_19060.
- trans-3-Chloroallyl aldehyde <=> trans-3-Chloro-2-propene-1-ol. trans-3-Chloro-2-propene-1-ol + NAD+ <=> trans-3-Chloroallyl aldehyde + NADH + H+ (R05233, EC 1.1.1.1). Catalysed by S-(hydroxymethyl)glutathione dehydrogenase / alcohol dehydrogenase: BA939_02975; alcohol dehydrogenase, propanol-preferring: BA939_05195, BA939_12060.
- cis-3-Chloroacrylic acid <=> cis-3-Chloroallyl aldehyde. cis-3-Chloroallyl aldehyde + H2O <=> cis-3-Chloroacrylic acid + 2 H+ (R05238, EC 1.2.1.3). Catalysed by aldehyde dehydrogenase (NAD+): BA939_16815, BA939_19060.
- cis-3-Chloroallyl aldehyde <=> cis-3-Chloro-2-propene-1-ol. cis-3-Chloro-2-propene-1-ol + NAD+ <=> cis-3-Chloroallyl aldehyde + NADH + H+ (R05234, EC 1.1.1.1). Catalysed by S-(hydroxymethyl)glutathione dehydrogenase / alcohol dehydrogenase: BA939_02975; alcohol dehydrogenase, propanol-preferring: BA939_05195, BA939_12060.
- Chloroacetic acid <=> Chloroacetaldehyde. Chloroacetaldehyde + NAD+ + H2O <=> Chloroacetic acid + NADH + H+ (R05286, EC 1.2.1.3). Catalysed by aldehyde dehydrogenase (NAD+): BA939_16815, BA939_19060.
- 4-Chlorocatechol <=> 5-Chloro-2-hydroxymuconic semialdehyde. 4-Chlorocatechol + Oxygen <=> 5-Chloro-2-hydroxymuconic semialdehyde (R05406, EC 1.13.11.2). Catalysed by catechol 2,3-dioxygenase: BA939_12940, BA939_13720.
- Cobalt-precorrin 3 <=> Cobalt-precorrin 4. Cobalt-precorrin 3 + S-Adenosyl-L-methionine <=> Cobalt-precorrin 4 + S-Adenosyl-L-homocysteine (R05809, EC 2.1.1.131). Catalysed by precorrin-3B C17-methyltransferase / cobalt-factor III methyltransferase: BA939_08575.
- L-Allothreonine <=> Glycine. L-Allothreonine <=> Glycine + Acetaldehyde (R06171, EC 4.1.2.48). Catalysed by threonine aldolase: BA939_23095.
- (R,R)-Tartaric acid <=> 2-Hydroxy-3-oxosuccinate. (R,R)-Tartaric acid + NAD+ <=> 2-Hydroxy-3-oxosuccinate + NADH + H+ (R06180, EC 1.1.1.93). Catalysed by tartrate dehydrogenase/decarboxylase / D-malate dehydrogenase: BA939_19065.
- 1D-chiro-Inositol <=> 1-Keto-D-chiro-inositol. 1D-chiro-Inositol + NAD+ <=> 1-Keto-D-chiro-inositol + NADH + H+ (R09951, EC 1.1.1.369). Catalysed by myo-inositol 2-dehydrogenase / D-chiro-inositol 1-dehydrogenase: BA939_21025, BA939_26015.
- 1-Keto-D-chiro-inositol <=> 2,4,6/3,5-Pentahydroxycyclohexanone (R09952, EC 5.3.99.11). Catalysed by 2-keto-myo-inositol isomerase: BA939_26020.
- Linamarin <=> Acetone cyanohydrin. Linamarin + H2O <=> Acetone cyanohydrin + beta-D-Glucose (R10040, EC 3.2.1.21). Catalysed by beta-glucosidase: BA939_25675.
- 2-Dehydro-3-deoxy-L-fuconate <=> 2,4-Diketo-3-deoxy-L-fuconate. 2-Dehydro-3-deoxy-L-fuconate + NAD+ <=> 2,4-Diketo-3-deoxy-L-fuconate + NADH + H+ (R10690, EC 1.1.1.434). Catalysed by 2-dehydro-3-deoxy-L-fuconate 4-dehydrogenase: BA939_25580.
- (S)-2-Aminobutanoate <=> 2-Oxobutanoate. (S)-2-Aminobutanoate + 2-Oxoglutarate <=> 2-Oxobutanoate + L-Glutamate (R10991, EC 2.6.1.42). Catalysed by branched-chain amino acid aminotransferase: BA939_13565.
- (S)-2-Aminobutanoate <=> gamma-L-Glutamyl-L-2-aminobutyrate. ATP + L-Glutamate + (S)-2-Aminobutanoate <=> ADP + Orthophosphate + gamma-L-Glutamyl-L-2-aminobutyrate (R10993, EC 6.3.2.2). Catalysed by glutamate---cysteine ligase: BA939_12210.
- gamma-L-Glutamyl-L-2-aminobutyrate <=> Ophthalmate. ATP + gamma-L-Glutamyl-L-2-aminobutyrate + Glycine <=> ADP + Orthophosphate + Ophthalmate (R10994, EC 6.3.2.3). Catalysed by glutathione synthase: BA939_10230, BA939_20375.
- Oxamate <=> Oxalate. Oxamate + H2O <=> Oxalate + Ammonia (R11617, EC 3.5.1.126). Catalysed by oxamate amidohydrolase: BA939_19405.
- H. pylori KDO2-lipid IVA <=> Stearoyl-KDO2-lipid IVA. Octadecanoyl-[acyl-carrier protein] + H. pylori KDO2-lipid IVA <=> Stearoyl-KDO2-lipid IVA + Acyl-carrier protein (R12193, EC 2.3.1.-). Catalysed by Kdo2-lipid IVA lauroyltransferase/acyltransferase: BA939_02630.
- Acyl-[acyl-carrier protein] <=> Acyl phosphate. Acyl-[acyl-carrier protein] + Orthophosphate <=> Acyl phosphate + Acyl-carrier protein (R12240, EC 2.3.1.274). Catalysed by phosphate acyltransferase: BA939_00765.
- Daidzin <=> Daidzein. Daidzin + H2O <=> Daidzein + beta-D-Glucose (R13051, EC 3.2.1.21). Catalysed by beta-glucosidase: BA939_25675.
- Acyl-[acyl-carrier protein] + Malonyl-[acyl-carrier protein] <=> 3-Oxoacyl-[acyl-carrier protein] + CO2 + Acyl-carrier protein (R02768, EC 2.3.1.179, 2.3.1.41). Catalysed by 3-oxoacyl-[acyl-carrier-protein] synthase I: BA939_09485; 3-oxoacyl-[acyl-carrier-protein] synthase II: BA939_00370, BA939_02640, BA939_02645.

[Other genes on the map]
- BA939_02415: cytochrome c oxidase, cbb3-type subunit I [K00404; EC 7.1.1.9]
- BA939_19860: cytochrome c oxidase, cbb3-type subunit I [K00404; EC 7.1.1.9]
- BA939_02410: cytochrome c oxidase, cbb3-type subunit II [K00405]
- BA939_19865: cytochrome c oxidase, cbb3-type subunit II [K00405]
- BA939_02400: cytochrome c oxidase, cbb3-type subunit III [K00406]
- BA939_17125: cytochrome C oxidase subunit III [K00406]
- BA939_19875: cytochrome c oxidase, cbb3-type subunit III [K00406]
- BA939_02405: nitrogen fixation protein FixQ [K00407]
- BA939_05610: ubiquinol-cytochrome c reductase iron-sulfur subunit [K00411; EC 7.1.1.8]
- BA939_05605: cytochrome B [K00412]
- BA939_05600: ribosomal protein P2 [K00413]
- BA939_20640: cyd operon protein YbgT [K00424; EC 7.1.1.7]
- BA939_12520: F0F1 ATP synthase subunit A [K02108]
- BA939_12530: F0F1 ATP synthase subunit B' [K02109]
- BA939_12535: ATP F0F1 synthase subunit B [K02109]
- BA939_12525: ATP F0F1 synthase subunit C [K02110]
- BA939_07715: F0F1 ATP synthase subunit alpha [K02111; EC 7.1.2.2, 7.2.2.1]
- BA939_07705: F0F1 ATP synthase subunit beta [K02112; EC 7.1.2.2, 7.2.2.1]
- BA939_07720: F0F1 ATP synthase subunit delta [K02113]
- BA939_07700: F0F1 ATP synthase subunit epsilon [K02114]
- BA939_07710: F0F1 ATP synthase subunit gamma [K02115]
- BA939_12785: cytochrome c oxidase assembly protein [K02258]
- BA939_12775: cytochrome c oxidase subunit I [K02274; EC 7.1.1.9]
- BA939_12770: cytochrome c oxidase subunit II [K02275; EC 7.1.1.9]
- BA939_17120: cytochrome c oxidase subunit II [K02275; EC 7.1.1.9]
- BA939_22665: cytochrome c oxidase subunit II [K02275; EC 7.1.1.9]
- BA939_12790: cytochrome B562 [K02276; EC 7.1.1.9]
- BA939_09440: cytochrome o ubiquinol oxidase subunit III [K02299]
- BA939_15320: cytochrome o ubiquinol oxidase subunit III [K02299]
- BA939_09435: cytochrome o ubiquinol oxidase subunit IV [K02300]
- BA939_15315: cytochrome o ubiquinol oxidase subunit IV [K02300]
- BA939_04605: fucose-binding protein [K02431; EC 5.1.3.29]
- BA939_00800: hypothetical protein [K02639]
- BA939_00220: cell division protein [K03587; EC 3.4.16.4]
- BA939_04990: cell division protein [K03587; EC 3.4.16.4]
- BA939_08185: monofunctional biosynthetic peptidoglycan transglycosylase [K03814; EC 2.4.99.28]
- BA939_01485: penicillin-binding protein [K05366; EC 2.4.99.28, 3.4.16.4]
- BA939_09240: penicillin-binding protein [K05366; EC 2.4.99.28, 3.4.16.4]
- BA939_13870: penicillin-binding protein [K05366; EC 2.4.99.28, 3.4.16.4]
- BA939_23900: penicillin-binding protein 1C [K05367; EC 2.4.99.28]
- BA939_01990: D-alanyl-D-alanine carboxypeptidase [K07258; EC 3.4.16.4]
- BA939_02205: D-alanyl-D-alanine carboxypeptidase [K07258; EC 3.4.16.4]
- BA939_06020: peptidase M15 [K07258; EC 3.4.16.4]
- BA939_09230: cysteine desulfurase [K08738]
- BA939_20950: cytochrome C [K08738]
- BA939_25160: cytochrome C [K08738]
- BA939_22670: cytochrome c oxidase subunit I [K15408; EC 7.1.1.9]
- BA939_18365: alpha-glucosidase [K15922; EC 3.2.1.199]
- BA939_05215: mannose-6-phosphate isomerase [K18479; EC 5.3.1.31]
- BA939_19695: hypothetical protein [K24843]
- BA939_18335: alkanesulfonate monooxygenase [K26058; EC 1.14.14.181]
- BA939_03700: ceramide glucosyltransferase [K29114; EC 2.4.1.-]
- lldD (BA939_06005): alpha-hydroxy-acid oxidizing enzyme [K29125; EC 1.1.5.15]
- BA939_21525: alpha-hydroxy-acid oxidizing enzyme [K29125; EC 1.1.5.15]

[Modules complete in this genome]
- Valine/isoleucine biosynthesis, pyruvate => valine / 2-oxobutanoate => isoleucine (M00019)
- Serine biosynthesis, glycerate-3P => serine (M00020)
- Cysteine biosynthesis, serine => cysteine (M00021)
- Shikimate pathway, phosphoenolpyruvate + erythrose-4P => chorismate (M00022)
- Tryptophan biosynthesis, chorismate => tryptophan (M00023)
- Histidine biosynthesis, PRPP => histidine (M00026)
- Ornithine biosynthesis, glutamate => ornithine (M00028)
- De novo purine biosynthesis, PRPP + glutamine => IMP (M00048)
- Adenine ribonucleotide biosynthesis, IMP => ADP,ATP (M00049)
- Guanine ribonucleotide biosynthesis, IMP => GDP,GTP (M00050)
- Pyrimidine ribonucleotide biosynthesis, UMP => UDP/UTP,CDP/CTP (M00052)
- Cytochrome c oxidase, cbb3-type (M00156)
- Polyamine biosynthesis, arginine => ornithine => putrescine (M00134)
- Deoxyribonucleotide biosynthesis, ADP/GDP/CDP/UDP => dATP/dGTP/dCTP/dUTP (M00053)
- beta-Oxidation, acyl-CoA synthesis (M00086)
- Cytochrome bd ubiquinol oxidase (M00153)
- Histidine degradation, histidine => N-formiminoglutamate => glutamate (M00045)
- NADH:quinone oxidoreductase, prokaryotes (M00144)
- Succinate dehydrogenase, prokaryotes (M00149)
- Citrate cycle, first carbon oxidation, oxaloacetate => 2-oxoglutarate (M00010)
- Citrate cycle, second carbon oxidation, 2-oxoglutarate => oxaloacetate (M00011)
- Glyoxylate cycle (M00012)
- Glycolysis, core module involving three-carbon compounds (M00002)
- Pentose phosphate pathway (Pentose phosphate cycle) (M00004)
- PRPP biosynthesis, ribose-5P => PRPP (M00005)
- Pentose phosphate pathway, oxidative phase, glucose-6P => ribulose-5P (M00006)
- NAD biosynthesis, aspartate => quinolinate => NAD (M00115)
- Glutathione biosynthesis, glutamate => glutathione (M00118)
- Pentose phosphate pathway, non-oxidative phase, fructose-6P => ribose-5P (M00007)
- Entner-Doudoroff pathway, glucose-6P => glyceraldehyde-3P + pyruvate (M00008)
- Citrate cycle (TCA cycle, Krebs cycle) (M00009)
- Proline biosynthesis, glutamate => proline (M00015)
- Lysine biosynthesis, succinyl-DAP pathway, aspartate => lysine (M00016)
- Threonine biosynthesis, aspartate => homoserine => threonine (M00018)
- Coenzyme A biosynthesis, pantothenate => CoA (M00120)
- Biotin biosynthesis, pimeloyl-ACP/CoA => biotin (M00123)
- Propanoyl-CoA metabolism, propanoyl-CoA => succinyl-CoA (M00741)
- Cytochrome bc1 complex respiratory unit (M00151)
- Cytochrome c oxidase, prokaryotes (M00155)
- UDP-Glc biosynthesis, Glc => UDP-Glc (M00549)
- Galactonate degradation, De Ley-Doudoroff pathway, galactonate => glycerate-3P (M00552)
- Betaine biosynthesis, choline => betaine (M00555)
- Glycine cleavage system (M00621)
- Cytochrome o ubiquinol oxidase (M00417)
- Assimilatory nitrate reduction, nitrate => ammonia (M00531)
- Isoleucine biosynthesis, threonine => 2-oxobutanoate => isoleucine (M00570)
- F-type ATPase, prokaryotes and chloroplasts (M00157)
- Phosphate acetyltransferase-acetate kinase pathway, acetyl-CoA => acetate (M00579)
- Leucine biosynthesis, 2-oxoisovalerate => 2-oxoisocaproate (M00432)
- Fatty acid biosynthesis, initiation (M00082)
- Fatty acid biosynthesis, elongation (M00083)
- Pyruvate oxidation, pyruvate => acetyl-CoA (M00307)
- Phosphatidylcholine (PC) biosynthesis, PE => PC (M00091)
- Phosphatidylethanolamine (PE) biosynthesis, PA => PS => PE (M00093)
- CAM (Crassulacean acid metabolism), light (M00169)
- Arginine biosynthesis, ornithine => arginine (M00844)
- dTDP-L-Rha biosynthesis, Glc-1P => dTDP-L-Rha (M00793)
- Glycogen biosynthesis, glucose-1P => glycogen/starch (M00854)
- Lipoic acid biosynthesis, plants and bacteria, octanoyl-ACP => dihydrolipoyl-E2/H (M00881)
- Molybdenum cofactor biosynthesis, GTP => molybdenum cofactor (M00880)
- Pyrimidine deoxyribonucleotide biosynthesis, UDP => dTTP (M00938)
- Pyrimidine degradation, uracil => 3-hydroxypropanoate (M00939)
- Betaine degradation, bacteria, betaine => pyruvate (M00975)
- Proline degradation, proline => glutamate (M00970)
- Guanine ribonucleotide degradation, GMP => Urate (M00959)
- UDP-GlcNAc biosynthesis, prokaryotes, Fru-6P => UDP-GlcNAc (M00909)
- Adenine ribonucleotide degradation, AMP => Urate (M00958)
- Ectoine degradation, ectoine => aspartate (M00919)
- Thiamine salvage pathway, HMP/HET => TMP (M00899)
- UDP-MurNAc biosynthesis, Fru-6P => UDP-MurNAc (M00995)
- PreQ1 biosynthesis, GTP => 7-Aminomethyl-7-deazaguanine (M00988)
- UDP-Xyl/L-Ara biosynthesis, UDP-Glc => UDP-Xyl => UDP-L-Ala (M00997)
- UDP-GlcA/GalA biosynthesis, UDP-Glc => UDP-GlcA => UDP-GalA (M00999)
- Sulfoquinovose degradation, sulfoquinovose => glucose (M01051)
- GDP-Man biosynthesis, Fru-6P => GDP-Man (M01000)

[Related pathways]
- Glycolysis / Gluconeogenesis; Citrate cycle (TCA cycle); Pentose phosphate pathway; Pentose and glucuronate interconversions; Fructose and mannose metabolism; Galactose metabolism; Ascorbate and aldarate metabolism; Fatty acid biosynthesis; Fatty acid degradation; Ubiquinone and other terpenoid-quinone biosynthesis; Oxidative phosphorylation; Arginine biosynthesis; Purine metabolism; Pyrimidine metabolism; Alanine, aspartate and glutamate metabolism; Glycine, serine and threonine metabolism; Monobactam biosynthesis; Cysteine and methionine metabolism; Valine, leucine and isoleucine degradation; Valine, leucine and isoleucine biosynthesis; Lysine biosynthesis; Lysine degradation; Penicillin and cephalosporin biosynthesis; Arginine and proline metabolism; Carbapenem biosynthesis; Histidine metabolism; Tyrosine metabolism; Phenylalanine metabolism; Chlorocyclohexane and chlorobenzene degradation; Benzoate degradation; Fluorobenzoate degradation; Tryptophan metabolism; Phenylalanine, tyrosine and tryptophan biosynthesis; Novobiocin biosynthesis; beta-Alanine metabolism; Taurine and hypotaurine metabolism; Phosphonate and phosphinate metabolism; Selenocompound metabolism; Cyanoamino acid metabolism; D-Amino acid metabolism; Glutathione metabolism; Starch and sucrose metabolism; Other glycan degradation; Amino sugar and nucleotide sugar metabolism; Streptomycin biosynthesis; Polyketide sugar unit biosynthesis; Acarbose and validamycin biosynthesis; Lipopolysaccharide biosynthesis; O-Antigen nucleotide sugar biosynthesis; Exopolysaccharide biosynthesis; Peptidoglycan biosynthesis; Teichoic acid biosynthesis; Glycerolipid metabolism; Inositol phosphate metabolism; Glycerophospholipid metabolism; Sphingolipid metabolism; Pyruvate metabolism; Xylene degradation; Toluene degradation; Polycyclic aromatic hydrocarbon degradation; Chloroalkane and chloroalkene degradation; Naphthalene degradation; Aminobenzoate degradation; Glyoxylate and dicarboxylate metabolism; Nitrotoluene degradation; Propanoate metabolism; Ethylbenzene degradation; Styrene degradation; Butanoate metabolism; C5-Branched dibasic acid metabolism; One carbon pool by folate; Methane metabolism; Carbon fixation by Calvin cycle; Other carbon fixation pathways; Thiamine metabolism; Riboflavin metabolism; Vitamin B6 metabolism; Nicotinate and nicotinamide metabolism; Pantothenate and CoA biosynthesis; Biotin metabolism; Lipoic acid metabolism; Folate biosynthesis; Atrazine degradation; Porphyrin metabolism; Terpenoid backbone biosynthesis; Carotenoid biosynthesis; Pinene, camphor and geraniol degradation; Nitrogen metabolism; Sulfur metabolism; Caprolactam degradation; Degradation of flavonoids; Biosynthesis of various plant secondary metabolites; Biosynthesis of unsaturated fatty acids; Biosynthesis of siderophore group nonribosomal peptides
